Pentose and glucuronate interconversions in Bacillus cereus BAG1X2 3
Subsystem of AGORA2 Bacillus cereus BAG1X2 3, a genome-scale metabolic model of Bacillus cereus BAG1X2 3, version 2.01. It holds 14 reactions and 30 genes.

1. L-arabinitol:NADP oxidoreductase (ABTOXy), EC 1.1.1.21
   L-arabinitol + NADP+ ⇌ L-arabinose + H+ + NADPH  (cytosol)
   Genes: ICM_RS17315 or ICM_RS22180 or ICM_RS27350

2. L-arabinose isomerase (ARAI), EC 5.3.1.4
   L-arabinose ⇌ L-Ribulose  (cytosol)
   Genes: ICM_RS11750 or ICM_RS12850 or ICM_RS25570 or ICM_RS07530

3. 2-dehydro-3-deoxygluconokinase (DDGLK), EC 2.7.1.178, 2.7.1.45
   2-Dehydro-3-deoxy-D-gluconate + ATP → 2-Dehydro-3-deoxy-D-gluconate 6-phosphate + ADP + H+  (cytosol)
   Genes: ICM_RS00900

4. D ribose aldose ketose isomerase (DRIBI)
   D-ribose ⇌ D-ribulose  (cytosol)
   Genes: ICM_RS03220

5. GDP-L-gulose-epimerase (GDPGE)
   GDP-L-gulose ⇌ GDP-L-galactose  (cytosol)
   Genes: ICM_RS26655

6. GDP-L-galactose phosphorylase (GDPGALP)
   phosphate + GDP-L-galactose ⇌ D-galactopyranose 1-phosphate + GDP + H+  (cytosol)
   Genes: WP_016082249.1

7. L-Galactono-1,4-lactone:oxygen 3-oxidoreductase (GLACOR)
   L-Galactono-1,4-lactone + O2 ⇌ L-ascorbate + Hydrogen peroxide + H+  (cytosol)
   Genes: WP_016081677.1 or WP_016082576.1

8. D-Galactono-1,4-lactone hydroxyacylhydrolase (GLHAH)
   gamma-D-Galactonolactone + H2O ⇌ D-Galactonate + H+  (cytosol)
   Genes: WP_016079517.1

9. ATP:D-galacturonate 1-phosphotransferase (GLRNTPT)
   ATP + D-Galacturonate ⇌ ADP + D-Galacturonate 1-phosphate  (cytosol)
   Genes: WP_016081135.1 or ICM_RS11890 or WP_000537080.1 or WP_016081094.1 or ICM_RS12125

10. L-ribulose-5-phosphate 3-epimerase (RB5PE), EC 5.1.3.22, 5.-.-.-
   L-Ribulose 5-phosphate ⇌ L-Xylulose 5-phosphate  (cytosol)
   Genes: 1053175.3.4429_38.peg

11. UDP galactose:undecaprenyl-phosphate galactose phosphotransferase (UCPGPT)
   Undecaprenyl phosphate + UDP-D-galactose(2-) ⇌ alpha-D-Galactosyl-diphosphoundecaprenol + UMP  (cytosol)
   Genes: ICM_RS04900 or ICM_RS25050 or WP_016082220.1 or ICM_RS23110

12. UDP-N-acetyl-D-glucosaminuronate 4-epimerase (UDPAGANTE)
   UDP-N-acetyl-D-glucosaminouronate ⇌ UDP-N-acetyl-D-galactosaminuronic acid  (cytosol)
   Genes: ICM_RS26655

13. UDPglucoseNAD+ oxidoreductase (UDPGDr), EC 1.1.1.22
   H2O + 2 NAD+ + UDPglucose ⇌ 3 H+ + 2 NADH + UDP-D-glucuronate  (cytosol)
   Genes: ICM_RS26660 or ICM_RS28730 or ICM_RS22730 or ICM_RS23070

14. xylose isomerase (XYLI1), EC 5.3.1.5
   aldehydo-D-xylose ⇌ D-xylulose  (cytosol)
   Genes: ICM_RS21360 or WP_016079893.1